Arnold2014_fum2_Cntl_Loopless_Cyclic_D0 (HAHerrmann/FluxSamplingCol0Fum2): Calvin-Benson cycle, glycolysis
Organism: Arabidopsis thaliana
4 reactions and 13 genes.

1. PGA kinase (PGAK_h), EC 2.7.2.3
   ATP + 3-Phosphoglycerate <-> ADP + 3-Phospho-D-glyceroyl phosphate  (chloroplast)
   Genes: PGK1 [AT3G12780] or AT1G56190

2. TP isomerase (TPI_h), EC 5.3.1.1
   Glyceraldehyde 3-phosphate <-> Dihydroxyacetone phosphate  (chloroplast)
   Genes: 2*(TPI [AT3G55440] or TIM [AT2G21170])

3. FBP aldolase (FBPA_h), EC 4.1.2.13
   Dihydroxyacetone phosphate + Glyceraldehyde 3-phosphate <-> Fructose 1,6-bisphosphate  (chloroplast)
   Genes: 4*(PDE345 [AT2G01140] or FBA5 [AT4G26530] or FBA8 [AT3G52930] or FBA2 [AT4G38970] or FBA4 [AT5G03690] or FBA1 [AT2G21330])

4. FBPase_h, EC 3.1.3.11
   H2O, water + Fructose 1,6-bisphosphate -> Orthophosphate + Fructose 6-phosphate  (chloroplast)
   Genes: 4*(HCEF1 [AT3G54050])

Genes: PGK1, AT1G56190, 2*, TPI, TIM, 4*, PDE345, FBA5, FBA8, FBA2, FBA4, FBA1, HCEF1